One subsystem of AGORA2 Streptococcus agalactiae GB00867, a genome-scale metabolic model of Streptococcus agalactiae GB00867, version 2.01: 16 reactions and 25 genes.

reaction | equation | compartment | EC | gene rule | PMID
ATP:erythritol 4-phosphotransferase | ATP + Erythritol <-> ADP + D-Erythritol 4-phosphate | cytosol | - | SAG0342_RS119620 or glpK | -
Fructose-2, 6-Bisphosphate 2-Phosphatase | beta-D-fructofuranose 2,6-bisphosphate(4-) + Water -> D-Fructose 6-phosphate + hydrogenphosphate | cytosol | 3.1.3.46 | SAG0342_RS120255 | -
ADP:D-fructose-6-phosphate 1-phosphotransferase | ADP + D-Fructose 6-phosphate <-> AMP + D-Fructose 1,6-bisphosphate + proton | cytosol | - | SAG0342_RS111455 or WP_000065860.1 | -
ITP:D-fructose-6-phosphate 1-phosphotransferase | D-Fructose 6-phosphate + ITP(3-) <-> D-Fructose 1,6-bisphosphate + proton + IDP(3-) | cytosol | - | SAG0342_RS119085 | -
D-Fructose-6-phosphate D-erythrose-4-phosphate-lyase | D-Fructose 6-phosphate + hydrogenphosphate -> Acetyl phosphate + D-Erythrose 4-phosphate + Water | cytosol | 4.1.2.22 | SAG0342_RS118950 | -
Mannose-6-Phosphate Isomerase | D-Mannose 6-phosphate <-> D-Fructose 6-phosphate | cytosol | 5.3.1.8 | SAG0342_RS118250 or WP_001294263.1 or SAG0342_RS118420 | -
UTP:D-Fructose-6-Phosphate 1-Phosphotransferase | D-Fructose 6-phosphate + UTP -> D-Fructose 1,6-bisphosphate + proton + UDP | cytosol | - | SAG0342_RS119085 | -
Fucokinase | ATP + L-fucose -> ADP + L-Fucose 1-phosphate + proton | cytosol | 2.7.1.52 | WP_000640758.1 or SAG0342_RS110725 | -
Rhamnulose-1-phosphate aldolase | L-Rhamnulose 1-phosphate <-> Dihydroxyacetone phosphate + (S)-lactaldehyde | cytosol | 4.1.2.19 | SAG0342_RS118950 | -
D-Fructose 1-Phosphate D-Glyceraldehyde-3-Phosphate-Lyase | D-Fructose 1-phosphate <-> Dihydroxyacetone phosphate + D-Glyceraldehyde | cytosol | 4.1.2.13 | SAG0342_RS111415 | -
Triokinase | ATP + D-Glyceraldehyde -> ADP + Glyceraldehyde 3-phosphate + proton | cytosol | 2.7.1.28 | SAG0342_RS0110490 or SAG0342_RS114130 or SAG0342_RS112945 or SAG0342_RS112130 or WP_000869898.1 | -
salicylaldehyde:NAD+ oxidoreductase | Water + Nicotinamide adenine dinucleotide + Salicylaldehyde <-> 2 proton + Nicotinamide adenine dinucleotide - reduced + Salicylic acid, o-Hydroxybenzoic acid | cytosol | - | SAG0342_RS112850 or WP_000542452.1 | -
xylose isomerase | D-glucose <-> D-Fructose | cytosol | 5.3.1.5 | QOR44_RS02235 or SAG0342_RS117125 | -
Hexokinase (D-Fructose:ATP) | ATP + D-Fructose -> ADP + D-Fructose 6-phosphate + proton | cytosol | 2.7.1.1, 2.7.1.4 | WP_000164268.1 or SAG0342_RS118425 | -
Ketohexokinase | ATP + D-Fructose -> ADP + D-Fructose 1-phosphate + proton | cytosol | 2.7.1.3 | SAG0342_RS113520 | -
UTP:D-Tagatose 6-phosphate 1-phosphotransferase | D-Tagatose 6-phosphate + UTP <-> proton + D-Tagatose 1,6-biphosphate + UDP | cytosol | - | SAG0342_RS119085 | -

Genes: SAG0342_RS111455, WP_000065860.1, SAG0342_RS119620, glpK, SAG0342_RS118950, SAG0342_RS111415, SAG0342_RS120255, WP_000640758.1, SAG0342_RS110725, WP_000164268.1, SAG0342_RS118425, SAG0342_RS119085, SAG0342_RS113520, SAG0342_RS118250, WP_001294263.1, SAG0342_RS118420, SAG0342_RS112850, WP_000542452.1, SAG0342_RS0110490, SAG0342_RS114130, SAG0342_RS112945, SAG0342_RS112130, WP_000869898.1, QOR44_RS02235, SAG0342_RS117125

Subsystem: Fructose and mannose metabolism